E. coli iJR904 (bioasp/meneco-pp): Arginine and proline metabolism
Organism: an organism or community that the file does not name
40 reactions.
The model file names no subsystems; reactions are grouped by the subsystem or pathway that their identifiers have in BiGG, VMH, KEGG or MetaCyc, so a group may be only a fragment of its pathway.

1. Acetylornithine deacetylase, EC 3.5.1.14, 3.5.1.16
   N2-Acetyl-L-ornithine + H2O => Acetate + Ornithine  (cytosol)

2. Ornithine carbamoyltransferase, EC 2.1.3.3
   Carbamoyl phosphate + Ornithine <=> H+ + citr-L + Phosphate  (cytosol)

3. Argininosuccinate synthase, EC 6.3.4.5
   asp-L + ATP C10H12N5O13P3 + citr-L => H+ + Diphosphate + N(omega)-(L-Arginino)succinate + AMP C10H12N5O7P  (cytosol)

4. Argininosuccinate lyase, EC 4.3.2.1
   N(omega)-(L-Arginino)succinate <=> arg-L + Fumarate  (cytosol)

5. Arginine decarboxylase, EC 4.1.1.19
   arg-L + H+ => CO2 + Agmatine  (cytosol)

6. Arginine succinyltransferase, EC 2.3.1.109
   arg-L + Succinyl-CoA => N2-Succinyl-L-arginine + H+ + Coenzyme A  (cytosol)

7. Succinylarginine dihydrolase, EC 3.5.3.23
   2 H2O + 2 H+ + N2-Succinyl-L-arginine => N2-Succinyl-L-ornithine + CO2 + 2 Ammonium  (cytosol)

8. Succinylornithine transaminase, EC 2.6.1.81
   2-Oxoglutarate + N2-Succinyl-L-ornithine => glu-L + N2-Succinyl-L-glutamate 5-semialdehyde  (cytosol)

9. N-acetylglutamate synthase, EC 2.3.1.1
   Acetyl-CoA + glu-L => H+ + N-Acetyl-L-glutamate + Coenzyme A  (cytosol)

10. Acetylglutamate kinase, EC 2.7.2.8
   N-Acetyl-L-glutamate + ATP C10H12N5O13P3 => ADP C10H12N5O10P2 + N-Acetyl-L-glutamyl 5-phosphate  (cytosol)

11. N-acetyl-g-glutamyl-phosphate reductase, EC 1.2.1.38
   N-Acetyl-L-glutamate 5-semialdehyde + Nicotinamide adenine dinucleotide phosphate + Phosphate <=> H+ + Nicotinamide adenine dinucleotide phosphate - reduced + N-Acetyl-L-glutamyl 5-phosphate  (cytosol)

12. Acetylornithine transaminase, EC 2.6.1.11
   N2-Acetyl-L-ornithine + 2-Oxoglutarate <=> glu-L + N-Acetyl-L-glutamate 5-semialdehyde  (cytosol)

13. Glutamate 5-kinase, EC 2.7.2.11
   ATP C10H12N5O13P3 + glu-L => ADP C10H12N5O10P2 + L-Glutamate 5-phosphate  (cytosol)

14. Glutamate-5-semialdehyde dehydrogenase, EC 1.2.1.41
   L-Glutamate 5-phosphate + H+ + Nicotinamide adenine dinucleotide phosphate - reduced => L-Glutamate 5-semialdehyde + Nicotinamide adenine dinucleotide phosphate + Phosphate  (cytosol)

15. L-glutamate 5-semialdehyde dehydratase (spontaneous)
   L-Glutamate 5-semialdehyde => H+ + H2O + 1-Pyrroline-5-carboxylate  (cytosol)

16. 1-pyrroline-5-carboxylate dehydrogenase, EC 1.2.1.88, 1.5.1.12
   1-Pyrroline-5-carboxylate + 2 H2O + Nicotinamide adenine dinucleotide => H+ + glu-L + Nicotinamide adenine dinucleotide - reduced  (cytosol)

17. 2-keto-4-methylthiobutyrate transamination, EC 2.6.1.5, 2.6.1.57
   2-keto-4-methylthiobutyrate + glu-L => 2-Oxoglutarate + met-L  (cytosol)

18. 4-aminobutyrate transaminase, EC 2.6.1.19
   4-Aminobutanoate + 2-Oxoglutarate => glu-L + Succinic semialdehyde  (cytosol)

19. Succinate-semialdehyde dehydrogenase (NAD), EC 1.2.1.16, 1.2.1.24
   H2O + Nicotinamide adenine dinucleotide + Succinic semialdehyde => Succinate + 2 H+ + Nicotinamide adenine dinucleotide - reduced  (cytosol)

20. Succinate-semialdehyde dehydrogenase (NADP), EC 1.2.1.16, 1.2.1.79
   H2O + Nicotinamide adenine dinucleotide phosphate + Succinic semialdehyde => Succinate + 2 H+ + Nicotinamide adenine dinucleotide phosphate - reduced  (cytosol)

21. Ornithine transaminase, EC 2.6.1.13
   2-Oxoglutarate + Ornithine => L-Glutamate 5-semialdehyde + glu-L  (cytosol)

22. Pyrroline-5-carboxylate reductase, EC 1.5.1.2
   1-Pyrroline-5-carboxylate + 2 H+ + Nicotinamide adenine dinucleotide phosphate - reduced => pro-L + Nicotinamide adenine dinucleotide phosphate  (cytosol)

23. Proline dehydrogenase, EC 1.5.-.-, 1.5.99.8
   Flavin adenine dinucleotide oxidized + pro-L => H+ + Flavin adenine dinucleotide reduced + 1-Pyrroline-5-carboxylate  (cytosol)

24. Succinylglutamic semialdehyde dehydrogenase, EC 1.2.1.71
   H2O + Nicotinamide adenine dinucleotide + N2-Succinyl-L-glutamate 5-semialdehyde => 2 H+ + N2-Succinyl-L-glutamate + Nicotinamide adenine dinucleotide - reduced  (cytosol)

25. Succinylglutamate desuccinylase, EC 3.5.1.96
   H2O + N2-Succinyl-L-glutamate => Succinate + glu-L  (cytosol)

26. Ornithine Decarboxylase, EC 4.1.1.17
   H+ + Ornithine => Putrescine + CO2  (cytosol)

27. Spermidine synthase, EC 2.5.1.16
   S-Adenosylmethioninamine + Putrescine => H+ + 5-Methylthioadenosine + Spermidine  (cytosol)

28. Methylthioadenosine nucleosidase, EC 3.2.2.16, 3.2.2.9
   5-Methylthioadenosine + H2O => Adenine + 5-Methylthio-D-ribose  (cytosol)

29. 5-methylthioribose kinase, EC 2.7.1.100
   5-Methylthio-D-ribose + ATP C10H12N5O13P3 => ADP C10H12N5O10P2 + H+ + 5-Methylthio-5-deoxy-D-ribose 1-phosphate  (cytosol)

30. 5-methylthioribose-1-phosphate isomerase, EC 5.3.1.23
   5-Methylthio-5-deoxy-D-ribose 1-phosphate <=> 5-Methylthio-5-deoxy-D-ribulose 1-phosphate  (cytosol)

31. 5-Methylthio-5-deoxy-D-ribulose 1-phosphate dehydratase, EC 4.2.1.109
   5-Methylthio-5-deoxy-D-ribulose 1-phosphate => H2O + 2,3-diketo-5-methylthio-1-phosphopentane  (cytosol)

32. 2,3-diketo-5-methylthio-1-phosphopentane degradation reaction
   2,3-diketo-5-methylthio-1-phosphopentane + H2O + O2 => 2 H+ + 2-keto-4-methylthiobutyrate + Phosphate + Formate  (cytosol)

33. 2 3 diketo 5 methylthio 1 phosphopentane degradation reaction
   2,3-diketo-5-methylthio-1-phosphopentane + 3 H2O => 6 H+ + 2-keto-4-methylthiobutyrate + Phosphate + Formate  (cytosol)

34. Glutathionylspermidine synthetase, EC 6.3.1.8, 6.3.1.9
   ATP C10H12N5O13P3 + Reduced glutathione + Spermidine => ADP C10H12N5O10P2 + H+ + Glutathionylspermidine + Phosphate  (cytosol)

35. Glutathionylspermidine amidase, EC 3.5.1.-, 3.5.1.78
   Glutathionylspermidine + H2O => Reduced glutathione + Spermidine  (cytosol)

36. Spermidine acetyltransferase, EC 2.3.1.57
   Acetyl-CoA + Spermidine => H+ + N1-Acetylspermidine + Coenzyme A  (cytosol)

37. Spermidine acetyltransferase (N8), EC 2.3.1.57, 2.6.1.29
   Acetyl-CoA + Spermidine => H+ + N8-Acetylspermidine + Coenzyme A  (cytosol)

38. ADMDCr
   S-Adenosyl-L-methionine + H+ <=> CO2 + S-Adenosylmethioninamine  (cytosol)

39. CBMK
   ATP C10H12N5O13P3 + CO2 + Ammonium => ADP C10H12N5O10P2 + 2 H+ + Carbamoyl phosphate  (cytosol)

40. Carbamoyl-phosphate synthase (glutamine-hydrolysing), EC 6.3.5.5
   2 ATP C10H12N5O13P3 + gln-L + H2O + Bicarbonate => 2 ADP C10H12N5O10P2 + 2 H+ + glu-L + Carbamoyl phosphate + Phosphate  (cytosol)